One subsystem of lactis_Fisetin (AndrasHartmann/OptPipe), a genome-scale metabolic model of Lactococcus lactis: 3 reactions and 4 genes.

reaction | equation | compartment | EC | gene rule | PMID
3 deoxy D arabino heptulosonate 7 phosphate synthetase | D Erythrose 4 phosphate + H2O + Phosphoenolpyruvate -> 2 Dehydro 3 deoxy D arabino heptonate 7 phosphate + Phosphate | cytoplasm | - | llmg_0125 or llmg_1227 | -
3 dehydroquinate dehydratase | 3_Dehydroquinate <-> 3_Dehydroshikimate + H2O | cytoplasm | - | llmg_0782 | -
shikimate dehdrogenase | 3_Dehydroshikimate + H + Nicotinamide adenine dinucleotide phosphate reduced <-> Nicotinamide adenine dinucleotide phosphate + Shikimate | cytoplasm | - | llmg_1939 | -

Genes: llmg_0125, llmg_1227, llmg_0782, llmg_1939

Subsystem: Tyrosine Tryptophan and Phenylalanine Metabolism